Organism: Homo sapiens
Category: Metabolic

Reactions and transport
1. NADH + Dihydroxyacetone phosphate + Hydrogen Ion => NAD + Glycerol 3-phosphate; catalysed by Glycerol-3-phosphate dehydrogenase [NAD(+)], cytoplasmic (GPD1)
2. Arachidonyl-CoA + Glycerol 3-phosphate => Coenzyme A + LPA(20:4(5Z,8Z,11Z,14Z)/0:0); catalysed by Glycerol-3-phosphate acyltransferase 1, mitochondrial (GPAM)
3. LPA(20:4(5Z,8Z,11Z,14Z)/0:0) + cis-Vaccenoyl-CoA => Coenzyme A + PA(20:4(5Z,8Z,11Z,14Z)/18:1(11Z)); catalysed by 1-acyl-sn-glycerol-3-phosphate acyltransferase alpha (AGPAT1)
4. Water + PA(20:4(5Z,8Z,11Z,14Z)/18:1(11Z)) => Phosphate + DG(20:4(5Z,8Z,11Z,14Z)/18:1(11Z)/0:0); catalysed by Phosphatidate phosphatase LPIN1 (LPIN1)
5. Eicosatetraenoyl-CoA + DG(20:4(5Z,8Z,11Z,14Z)/18:1(11Z)/0:0) => Coenzyme A + TG(20:4(5Z,8Z,11Z,14Z)/18:1(11Z)/20:4(8Z,11Z,14Z,17Z)); catalysed by Diacylglycerol O-acyltransferase 1 (DGAT1)

Linked pathways
Glycolysis via Dihydroxyacetone phosphate

Proteins
Glycerol-3-phosphate acyltransferase 1, mitochondrial (GPAM, Q9HCL2); Glycerol-3-phosphate dehydrogenase [NAD(+)], cytoplasmic (GPD1, P21695); 1-acyl-sn-glycerol-3-phosphate acyltransferase alpha (AGPAT1, Q99943); Diacylglycerol O-acyltransferase 1 (DGAT1, O75907); Phosphatidate phosphatase LPIN1 (LPIN1, Q14693)

Metabolites
Arachidonyl-CoA; Coenzyme A; DG(20:4(5Z,8Z,11Z,14Z)/18:1(11Z)/0:0); Dihydroxyacetone phosphate; Eicosatetraenoyl-CoA; Glycerol 3-phosphate; Hydrogen Ion; LPA(20:4(5Z,8Z,11Z,14Z)/0:0); NAD; NADH; PA(20:4(5Z,8Z,11Z,14Z)/18:1(11Z)); Phosphate; TG(20:4(5Z,8Z,11Z,14Z)/18:1(11Z)/20:4(8Z,11Z,14Z,17Z)); Water; cis-Vaccenoyl-CoA

Description
A triglyceride (TG, triacylglycerol, TAG, or triacylglyceride) is an ester derived from glycerol and three fatty acids. Triglycerides are the main constituents of body fat in humans and other animals, as well as vegetable fat. They are also present in the blood to enable the bidirectional transference of adipose fat and blood glucose from the liver, and are a major component of human skin oils. (Wikipedia) De novo biosynthesis of triglycerides is also known as the phosphatidic acid pathway, and it is mainly associated with the liver and adipose tissue. All membrane-localized enzymes are coloured dark green in the image. First, dihydroxyacetone phosphate (or glycerone phosphate) from glycolysis is used by the cytosolic enzyme glycerol-3-phosphate dehydrogenase [NAD(+)] to synthesize sn-glycerol 3-phosphate. Second, the mitochondrial outer membrane enzyme glycerol-3-phosphate acyltransferase esterifies an acyl-group to the sn-1 position of sn-glycerol 3-phosphate to form 1-acyl-sn-glycerol 3-phosphate (lysophosphatidic acid or LPA). The next three steps are localized to the endoplasmic reticulum membrane. The enzyme 1-acyl-sn-glycerol-3-phosphate acyltransferase converts LPA into phosphatidic acid (1,2-diacyl-sn-glycerol 3-phosphate) by esterifying an acyl-group to the sn-2 position of the glycerol backbone. Next, magnesium-dependent phosphatidate phosphatase catalyzes the conversion of phosphatidic acid into diacylglycerol. Last, the enzyme diacylglycerol O-acyltransferase synthesizes triacylglycerol from diacylglycerol and a fatty acyl-CoA.

References
PMID 18238778, PMID 21873652, PMID 16214399, PMID 8944226, PMID 24549054, PMID 7772607, PMID 14702039, PMID 17974005

Pathway: De Novo Triacylglycerol Biosynthesis TG(20:4(5Z,8Z,11Z,14Z)/18:1(11Z)/20:4(8Z,11Z,14Z,17Z)) (SMP0024812, PW025687)